One subsystem of Path2Models BMID000000141294, a genome-scale metabolic model of Bifidobacterium animalis subsp. lactis (strain DSM 10140 / JCM 10602 / LMG 18314): 44 reactions and 5 genes.
The model assigns no subsystems; reactions are grouped by the KEGG pathway of their KEGG reaction, so a group may be only a fragment of its pathway. Arrows are two-way because the pipeline did not curate directions.

1. acetyl-CoA:[acyl-carrier-protein] S-acetyltransferase, EC 2.3.1.179, 2.3.1.180, 2.3.1.38, 2.3.1.41, 2.3.1.85, 2.3.1.86
   CoA + acetyl-[acyl-carrier protein] <-> acetyl-CoA(4-) + holo-[acyl-carrier protein]  (intracellular)
   Genes: BALAT_RS01580

2. Acyl-[acyl-carrier-protein]:malonyl-[acyl-carrier-protein] C-acyltransferase (decarboxylating), EC 2.3.1.179, 2.3.1.180, 2.3.1.41, 2.3.1.85, 2.3.1.86
   acetyl-[acyl-carrier protein] + carboxyacetyl-[acyl-carrier protein] <-> acetoacetyl-[acyl-carrier protein] + CO(2) + holo-[acyl-carrier protein]  (intracellular)
   Genes: BALAT_RS01580

3. butyryl-[acyl-carrier protein]:malonyl-[acyl-carrier-protein] C-acyltransferase (decarboxylating), EC 2.3.1.179, 2.3.1.180, 2.3.1.41, 2.3.1.85, 2.3.1.86
   CO(2) + 3-Oxohexanoyl-[acp] + holo-[acyl-carrier protein] <-> carboxyacetyl-[acyl-carrier protein] + Butyryl-[acp]  (intracellular)
   Genes: BALAT_RS01580

4. Butyryl-[acyl-carrier protein]:malonyl-CoA C-acyltransferase(decarboxylating, oxoacyl- and enoyl-reducing), EC 1.3.1.9, 2.3.1.86
   H(+) + NADH(2-) + But-2-enoyl-[acyl-carrier protein] <-> Butyryl-[acp] + NAD(+)  (intracellular)
   Genes: BALAT_RS01580

5. Butyryl-[acyl-carrier protein]:malonyl-CoA C-acyltransferase(decarboxylating, oxoacyl- and enoyl-reducing and thioester-hydrolysing), EC 1.3.1.10
   H(+) + But-2-enoyl-[acyl-carrier protein] + NADPH <-> Butyryl-[acp] + NADP(+)  (intracellular)
   Genes: BALAT_RS01580

6. (3R)-3-Hydroxybutanoyl-[acyl-carrier protein]:NADP+ oxidoreductase, EC 1.1.1.100, 2.3.1.85, 2.3.1.86
   H(+) + acetoacetyl-[acyl-carrier protein] + NADPH <-> NADP(+) + (3R)-3-Hydroxybutanoyl-[acyl-carrier protein]  (intracellular)
   Genes: BALAT_RS01580

7. (3R)-3-Hydroxybutanoyl-[acyl-carrier-protein] hydro-lyase, EC 4.2.1.58, 4.2.1.59
   H2O + But-2-enoyl-[acyl-carrier protein] <-> (3R)-3-Hydroxybutanoyl-[acyl-carrier protein]  (intracellular)
   Genes: BALAT_RS01580

8. (3R)-3-Hydroxyhexanoyl-[acyl-carrier-protein]:NADP+ oxidoreductase, EC 1.1.1.100, 2.3.1.85, 2.3.1.86
   H(+) + 3-Oxohexanoyl-[acp] + NADPH <-> (R)-3-Hydroxyhexanoyl-[acp] + NADP(+)  (intracellular)
   Genes: BALAT_RS01580

9. (3R)-3-Hydroxybutanoyl-[acyl-carrier-protein] hydro-lyase, EC 2.3.1.85, 2.3.1.86, 4.2.1.58, 4.2.1.59
   H2O + trans-Hex-2-enoyl-[acp] <-> (R)-3-Hydroxyhexanoyl-[acp]  (intracellular)
   Genes: BALAT_RS01580

10. (3R)-3-Hydroxyoctanoyl-[acyl-carrier-protein]:NADP+ oxidoreductase, EC 1.1.1.100, 2.3.1.85, 2.3.1.86
   H(+) + 3-Oxooctanoyl-[acp] + NADPH <-> (3R)-3-Hydroxyoctanoyl-[acyl-carrier protein] + NADP(+)  (intracellular)
   Genes: BALAT_RS01580

11. (3R)-3-Hydroxybutanoyl-[acyl-carrier-protein] hydro-lyase, EC 2.3.1.85, 2.3.1.86, 4.2.1.58, 4.2.1.59, 4.2.1.61
   H2O + trans-Oct-2-enoyl-[acp] <-> (3R)-3-Hydroxyoctanoyl-[acyl-carrier protein]  (intracellular)
   Genes: BALAT_RS01580

12. (3R)-3-Hydroxydecanoyl-[acyl-carrier-protein]:NADP+ oxidoreductase, EC 1.1.1.100, 2.3.1.85, 2.3.1.86
   H(+) + 3-Oxodecanoyl-[acp] + NADPH <-> (3R)-3-Hydroxydecanoyl-[acyl-carrier protein] + NADP(+)  (intracellular)
   Genes: BALAT_RS01580

13. (3R)-3-Hydroxybutanoyl-[acyl-carrier-protein] hydro-lyase, EC 2.3.1.85, 2.3.1.86, 4.2.1.58, 4.2.1.59, 4.2.1.60, 4.2.1.61
   H2O + trans-Dec-2-enoyl-[acp] <-> (3R)-3-Hydroxydecanoyl-[acyl-carrier protein]  (intracellular)
   Genes: BALAT_RS01580

14. (3R)-3-Hydroxytetradecanoyl-[acyl-carrier-protein]:NADP+ oxidoreductase, EC 1.1.1.100, 2.3.1.85, 2.3.1.86
   H(+) + 3-Oxotetradecanoyl-[acp] + NADPH <-> (3R)-3-Hydroxytetradecanoyl-[acyl-carrier protein] + NADP(+)  (intracellular)
   Genes: BALAT_RS01580

15. (3R)-3-Hydroxypalmitoyl-[acyl-carrier-protein] hydro-lyase, EC 2.3.1.85, 2.3.1.86, 4.2.1.59, 4.2.1.61
   H2O + trans-Tetradec-2-enoyl-[acp] <-> (3R)-3-Hydroxytetradecanoyl-[acyl-carrier protein]  (intracellular)
   Genes: BALAT_RS01580

16. (3R)-3-Hydroxypalmitoyl-[acyl-carrier-protein]:NADP+ oxidoreductase, EC 1.1.1.100, 2.3.1.85, 2.3.1.86
   H(+) + 3-oxopalmitoyl-[acyl-carrier protein] + NADPH <-> (3R)-3-Hydroxypalmitoyl-[acyl-carrier protein] + NADP(+)  (intracellular)
   Genes: BALAT_RS01580

17. (3R)-3-Hydroxypalmitoyl-[acyl-carrier-protein] hydro-lyase, EC 2.3.1.85, 2.3.1.86, 4.2.1.59, 4.2.1.61
   H2O + trans-Hexadec-2-enoyl-[acp] <-> (3R)-3-Hydroxypalmitoyl-[acyl-carrier protein]  (intracellular)
   Genes: BALAT_RS01580

18. (3R)-3-Hydroxydodecanoyl-[acyl-carrier-protein]:NADP+ oxidoreductase, EC 1.1.1.100, 2.3.1.85, 2.3.1.86
   H(+) + 3-Oxododecanoyl-[acp] + NADPH <-> (R)-3-Hydroxydodecanoyl-[acp] + NADP(+)  (intracellular)
   Genes: BALAT_RS01580

19. (3R)-3-Hydroxybutanoyl-[acyl-carrier-protein] hydro-lyase, EC 2.3.1.85, 2.3.1.86, 4.2.1.58, 4.2.1.59, 4.2.1.60, 4.2.1.61
   H2O + trans-Dodec-2-enoyl-[acp] <-> (R)-3-Hydroxydodecanoyl-[acp]  (intracellular)
   Genes: BALAT_RS01580

20. R07763, EC 1.1.1.100
   H(+) + 3-Oxostearoyl-[acp] + NADPH <-> 3-Hydroxyoctadecanoyl-[acp] + NADP(+)  (intracellular)
   Genes: BALAT_RS01580

21. R07764, EC 4.2.1.134
   H2O + (2E)-Octadecenoyl-[acp] <-> 3-Hydroxyoctadecanoyl-[acp]  (intracellular)
   Genes: BALAT_RS01580

22. Hexadecanoyl-[acyl-carrier protein:malonyl-CoA C-acyltransferase(decarboxylating, oxoacyl- and enoyl-reducing and thioester-hydrolysing), EC 1.3.1.10, 2.3.1.85
   H(+) + trans-Hexadec-2-enoyl-[acp] + NADPH <-> NADP(+) + palmitoyl-[acyl-carrier protein]  (intracellular)
   Genes: BALAT_RS01580

23. Hexadecanoyl-[acyl-carrier protein]:malonyl-CoA C-acyltransferase(decarboxylating, oxoacyl- and enoyl-reducing), EC 1.3.1.9, 2.3.1.86
   H(+) + NADH(2-) + trans-Hexadec-2-enoyl-[acp] <-> NAD(+) + palmitoyl-[acyl-carrier protein]  (intracellular)
   Genes: BALAT_RS01580

24. R07762, EC 2.3.1.179, 2.3.1.199, 2.3.1.41
   CO(2) + 3-Oxostearoyl-[acp] + holo-[acyl-carrier protein] <-> carboxyacetyl-[acyl-carrier protein] + palmitoyl-[acyl-carrier protein]  (intracellular)
   Genes: BALAT_RS01580

25. Oleoyl-[acyl-carrier protein] hydrolase, EC 2.3.1.85, 3.1.2.14
   H2O + palmitoyl-[acyl-carrier protein] <-> H(+) + palmitate + holo-[acyl-carrier protein]  (intracellular)
   Genes: BALAT_RS01580

26. hexanoyl-[acyl-carrier protein]:malonyl-[acyl-carrier-protein] C-acyltransferase (decarboxylating), EC 2.3.1.179, 2.3.1.180, 2.3.1.41, 2.3.1.85, 2.3.1.86
   CO(2) + 3-Oxooctanoyl-[acp] + holo-[acyl-carrier protein] <-> carboxyacetyl-[acyl-carrier protein] + Hexanoyl-[acp]  (intracellular)
   Genes: BALAT_RS01580

27. Hexanoyl-[acyl-carrier protein]:malonyl-CoA C-acyltransferase(decarboxylating, oxoacyl- and enoyl-reducing), EC 1.3.1.9, 2.3.1.86
   H(+) + NADH(2-) + trans-Hex-2-enoyl-[acp] <-> Hexanoyl-[acp] + NAD(+)  (intracellular)
   Genes: BALAT_RS01580

28. Hexanoyl-[acyl-carrier protein]:oxoacyl- and enoyl-reducing and thioester-hydrolysing), EC 1.3.1.10, 2.3.1.85
   H(+) + trans-Hex-2-enoyl-[acp] + NADPH <-> Hexanoyl-[acp] + NADP(+)  (intracellular)
   Genes: BALAT_RS01580

29. Tetradecanoyl-[acyl-carrier protein]:malonyl-CoA C-acyltransferase(decarboxylating, oxoacyl- and enoyl-reducing and thioester-hydrolysing), EC 1.3.1.10, 2.3.1.85
   H(+) + trans-Tetradec-2-enoyl-[acp] + NADPH <-> NADP(+) + myristoyl-[acyl-carrier protein]  (intracellular)
   Genes: BALAT_RS01580

30. Tetradecanoyl-[acyl-carrier protein]:malonyl-[acyl-carrier-protein] C-acyltransferase (decarboxylating), EC 2.3.1.179, 2.3.1.180, 2.3.1.41, 2.3.1.85, 2.3.1.86
   CO(2) + 3-oxopalmitoyl-[acyl-carrier protein] + holo-[acyl-carrier protein] <-> carboxyacetyl-[acyl-carrier protein] + myristoyl-[acyl-carrier protein]  (intracellular)
   Genes: BALAT_RS01580

31. Octanoyl-[acyl-carrier protein]:malonyl-[acyl-carrier-protein] C-acyltransferase (decarboxylating), EC 2.3.1.179, 2.3.1.180, 2.3.1.41, 2.3.1.85, 2.3.1.86
   CO(2) + 3-Oxodecanoyl-[acp] + holo-[acyl-carrier protein] <-> carboxyacetyl-[acyl-carrier protein] + octanoyl-[acyl-carrier protein]  (intracellular)
   Genes: BALAT_RS01580

32. Decanoyl-[acyl-carrier protein]:malonyl-[acyl-carrier-protein] C-acyltransferase (decarboxylating), EC 2.3.1.179, 2.3.1.180, 2.3.1.41, 2.3.1.85, 2.3.1.86
   CO(2) + 3-Oxododecanoyl-[acp] + holo-[acyl-carrier protein] <-> decanoyl-[acyl-carrier protein] + carboxyacetyl-[acyl-carrier protein]  (intracellular)
   Genes: BALAT_RS01580

33. Decanoyl-[acyl-carrier protein]:malonyl-CoA C-acyltransferase(decarboxylating, oxoacyl- and enoyl-reducing), EC 1.3.1.9, 2.3.1.86
   H(+) + NADH(2-) + trans-Dec-2-enoyl-[acp] <-> decanoyl-[acyl-carrier protein] + NAD(+)  (intracellular)
   Genes: BALAT_RS01580

34. Decanoyl-[acyl-carrier protein]:malonyl-CoA C-acyltransferase(decarboxylating, oxoacyl- and enoyl-reducing and thioester-hydrolysing), EC 1.3.1.10, 2.3.1.85
   H(+) + trans-Dec-2-enoyl-[acp] + NADPH <-> decanoyl-[acyl-carrier protein] + NADP(+)  (intracellular)
   Genes: BALAT_RS01580

35. Dodecanoyl-[acyl-carrier protein]: malonyl-CoA C-acyltransferase(decarboxylating, oxoacyl- and enoyl-reducing and thioester-hydrolysing), EC 1.3.1.10, 2.3.1.85
   H(+) + trans-Dodec-2-enoyl-[acp] + NADPH <-> NADP(+) + a dodecanoyl-[acp]  (intracellular)
   Genes: BALAT_RS01580

36. dodecanoyl-[acyl-carrier-protein]:malonyl-[acyl-carrier-protein] C-acyltransferase (decarboxylating), EC 2.3.1.179, 2.3.1.180, 2.3.1.41, 2.3.1.85, 2.3.1.86
   CO(2) + 3-Oxotetradecanoyl-[acp] + holo-[acyl-carrier protein] <-> carboxyacetyl-[acyl-carrier protein] + a dodecanoyl-[acp]  (intracellular)
   Genes: BALAT_RS01580

37. Dodecanoyl-[acyl-carrier protein]:malonyl-CoA C-acyltransferase(decarboxylating, oxoacyl- and enoyl-reducing), EC 1.3.1.9, 2.3.1.86
   H(+) + NADH(2-) + trans-Dodec-2-enoyl-[acp] <-> a dodecanoyl-[acp] + NAD(+)  (intracellular)
   Genes: BALAT_RS01580

38. Octanoyl-[acyl-carrier protein]:malonyl-CoA C-acyltransferase(decarboxylating, oxoacyl- and enoyl-reducing), EC 1.3.1.9, 2.3.1.86
   H(+) + NADH(2-) + trans-Oct-2-enoyl-[acp] <-> NAD(+) + octanoyl-[acyl-carrier protein]  (intracellular)
   Genes: BALAT_RS01580

39. Tetradecanoyl-[acyl-carrier protein]:malonyl-CoA C-acyltransferase(decarboxylating, oxoacyl- and enoyl-reducing), EC 1.3.1.9, 2.3.1.86
   H(+) + NADH(2-) + trans-Tetradec-2-enoyl-[acp] <-> myristoyl-[acyl-carrier protein] + NAD(+)  (intracellular)
   Genes: BALAT_RS01580

40. R07765, EC 1.3.1.93
   H(+) + NADH(2-) + (2E)-Octadecenoyl-[acp] <-> Octadecanoyl-[acyl-carrier protein] + NAD(+)  (intracellular)
   Genes: BALAT_RS01580

41. R08163, EC 3.1.2.14
   stearate + holo-[acyl-carrier protein] <-> Octadecanoyl-[acyl-carrier protein] + H2O  (intracellular)
   Genes: BALAT_RS01580

42. Octanoyl-[acyl-carrier protein]:malonyl-CoA C-acyltransferase(decarboxylating, oxoacyl- and enoyl-reducing and thioester-hydrolysing), EC 1.3.1.10, 2.3.1.85
   H(+) + trans-Oct-2-enoyl-[acp] + NADPH <-> NADP(+) + octanoyl-[acyl-carrier protein]  (intracellular)
   Genes: BALAT_RS01580

43. Palmitate:CoA ligase (AMP-forming), EC 6.2.1.12, 6.2.1.3
   diphosphate(3-) + AMP + palmitoyl-CoA <-> palmitate + CoA + ATP  (intracellular)
   Genes: BALAT_RS03360 or BALAT_RS03805 or BALAT_RS06960

44. Acetyl-CoA:carbon-dioxide ligase (ADP-forming), EC 6.4.1.2
   H(+) + malonyl-CoA(5-) + ADP + phosphate <-> acetyl-CoA(4-) + ATP + bicarbonate  (intracellular)
   Genes: BALAT_RS01570

Genes: BALAT_RS01580, BALAT_RS03360, BALAT_RS03805, BALAT_RS06960, BALAT_RS01570

Subsystem: Fatty acid biosynthesis